2702.452 (emmamglass/bacterialvaginosis_interactions): Taurine and hypotaurine metabolism
Organism: Gardnerella vaginalis
3 reactions and 2 genes.
The model file names no subsystems; reactions are grouped by the subsystem or pathway that their identifiers have in BiGG, VMH, KEGG or MetaCyc, so a group may be only a fragment of its pathway.
Gene identifiers with a prefix, such as gvh:HMPREF9231_0975, appear to be sequence matches in KEGG and can belong to other species.

reaction | equation | compartment | EC | gene rule | PMID
Acetyl-Coa:Phosphate Acetyltransferase | Acetyl-CoA + Phosphate <=> Acetylphosphate + CoA | cytosol | 2.3.1.8 | gvh:HMPREF9231_0975 | -
Acetate Kinase (Ec:2.7.2.1) | ATP + Acetate <=> ADP + Acetylphosphate | cytosol | 2.7.2.1, 2.7.2.15 | gvh:HMPREF9231_0976 | -
Cysteamine:oxygen oxidoreductase | Cysteamine + O2 <=> Hypotaurine + H+ | cytosol | 1.13.11.19 | - | -